One subsystem of AGORA2 Salmonella enterica subsp enterica serovar Thompson str 2010K 1863, a genome-scale metabolic model of Salmonella enterica subsp enterica serovar Thompson str 2010K 1863, version 2.01: 15 reactions and 12 genes.

- L-Aspartate 4-semialdehyde + Pyruvate <=> 4-hydroxy-tetrahydrodipicolinate + H2O + H+ in the cytosol. 4-hydroxy-tetrahydrodipicolinate synthase, encoded by 1235460.3.1055.peg.
- 4-hydroxy-tetrahydrodipicolinate + H+ + NADH <=> H2O + NAD+ + 2,3,4,5-Tetrahydrodipicolinate in the cytosol. 4-hydroxy-tetrahydrodipicolinate reductase, encoded by 1235460.3.4101.peg.
- H2O + Succinyl-CoA + 2,3,4,5-Tetrahydrodipicolinate => CoA + N-Succinyl-2-L-amino-6-oxoheptanedioate in the cytosol. tetrahydrodipicolinate succinylase (EC 2.3.1.117), encoded by 1235460.3.3230.peg. MetaNetX MNXR5036.
- 2-Oxoglutarate + N-Succinyl-LL-2,6-diaminoheptanedioate <=> L-glutamate + N-Succinyl-2-L-amino-6-oxoheptanedioate in the cytosol. succinyldiaminopimelate transaminase (EC 2.6.1.17), encoded by 1235460.3.201_8.peg. MetaNetX MNXR32377.
- 5-Aminopentanoate + 2-Oxoglutarate <=> L-glutamate + 5-Oxopentanoate in the cytosol. 5-aminopentanoate:2-oxoglutarate aminotransferase (EC 2.6.1.48), no gene assigned. MetaNetX MNXR30727.
- H2O + NAD+ + 5-Oxopentanoate <=> Glutarate + 2 H+ + NADH in the cytosol. glutarate-semialdehyde:NAD+ oxidoreductase (EC 1.2.1.20), no gene assigned. MetaNetX MNXR4009.
- ATP + CoA + Glutarate => ADP + glutaryl-CoA(5-) + phosphate in the cytosol. glutaryl-CoA synthetase (EC 6.2.1.6), no gene assigned.
- H2O + N6-Acetyl-LL-2,6-diaminoheptanedioate <=> LL-2,6-Diaminoheptanedioate + Acetate in the cytosol. N-acetyl-L,L-diaminopimelate deacetylase (EC 3.5.1.47), encoded by 1235460.3.3292_17.peg. MetaNetX MNXR6536.
- LL-2,6-Diaminoheptanedioate <=> meso-2,6-Diaminoheptanedioate in the cytosol. diaminopimelate epimerase (EC 5.1.1.7), encoded by C764_RS0116480. MetaNetX MNXR1432.
- meso-2,6-Diaminoheptanedioate + H+ => CO2 + L-lysine in the cytosol. diaminopimelate decarboxylase (EC 4.1.1.20), encoded by 1235460.3.2999_21.peg or 1235460.3.3560_21.peg. MetaNetX MNXR1430.
- L-lysine <=> (3S)-3,6-Diaminohexanoate in the cytosol. Lysine 2,3-aminomutase (EC 5.4.3.2), encoded by C764_RS0112370. MetaNetX MNXR3345.
- H+ + L-lysine => 1,5-Diaminopentane + CO2 in the cytosol. lysine decarboxylase (EC 4.1.1.18), encoded by C764_RS0114255 or C764_RS0116035. MetaNetX MNXR3346.
- 1,5-Diaminopentane + 2-Oxoglutarate => L-glutamate + H2O + H+ + Piperideine in the cytosol. Cadaverine aminotranferase, no gene assigned.
- 2 H2O + NAD+ + Piperideine => 5-Aminopentanoate + H+ + NADH in the cytosol. Piperideine dehydrogenase (EC 1.5.1), no gene assigned.
- H2O + N-Succinyl-LL-2,6-diaminoheptanedioate => LL-2,6-Diaminoheptanedioate + Succinate in the cytosol. succinyl-diaminopimelate desuccinylase (EC 3.5.1.18), encoded by 1235460.3.1061.peg. MetaNetX MNXR4792.

Subsystem: Lysine metabolism